Methane metabolism in Levilactobacillus spicheri DSM 15429
Subsystem of Lactobacillus spicheri DSM 15429 (Tjmoutinho/Lactobacillus), a genome-scale metabolic model of Levilactobacillus spicheri DSM 15429. It holds 3 reactions and 5 genes.
The model file names no subsystems; reactions are grouped by the subsystem or pathway that their identifiers have in BiGG, VMH, KEGG or MetaCyc, so a group may be only a fragment of its pathway.

1. D-arabino-hex-3-ulose-6-phosphate isomerase (rxn03644_c), EC 5.3.1.27
   D-arabino-6-Phospho-hex-3-ulose ⇌ D-fructose-6-phosphate  (cytosol)
   Genes: 1423805_._4_._peg_._2465 or 1423805_._4_._peg_._1695

2. ATP:D-fructose-6-phosphate 1-phosphotransferase (rxn00545_c), EC 2.7.1.11
   ATP + D-fructose-6-phosphate ⇌ ADP + H+ + D-fructose-1,6-bisphosphate  (cytosol)
   Genes: 1423805_._4_._peg_._183 or 1423805_._4_._peg_._2121

3. D-Fructose-1,6-bisphosphate 1-phosphohydrolase (rxn00549_c), EC 3.1.3.11
   H2O + D-fructose-1,6-bisphosphate → Phosphate + D-fructose-6-phosphate  (cytosol)
   Genes: 1423805_._4_._peg_._462